Biosynthesis of nucleotide sugars - Moritella yayanosii
KEGG pathway mya01250
Organism: Moritella yayanosii (Prokaryotes > Bacteria > other Gammaproteobacteria > Moritella)
Genes are placed on KEGG's reference pathway by orthology. The organism may not use every step.
Class: Pathway map

[UDP-MurNAc biosynthesis, Fru-6P => UDP-MurNAc (module M00995, complete in this genome)]
1. D-Fructose 6-phosphate => D-Glucosamine 6-phosphate. L-Glutamine + D-Fructose 6-phosphate <=> L-Glutamate + D-Glucosamine 6-phosphate (R00768, EC 2.6.1.16). Catalysed by glutamine---fructose-6-phosphate transaminase (isomerizing): glmS (MORIYA_1735).
2. D-Glucosamine 6-phosphate => alpha-D-Glucosamine 1-phosphate. alpha-D-Glucosamine 1-phosphate <=> D-Glucosamine 6-phosphate (R02060, EC 5.4.2.10). Catalysed by phosphoglucosamine mutase: glmM (MORIYA_3768).
3. alpha-D-Glucosamine 1-phosphate => N-Acetyl-alpha-D-glucosamine 1-phosphate. Acetyl-CoA + alpha-D-Glucosamine 1-phosphate <=> CoA + N-Acetyl-alpha-D-glucosamine 1-phosphate (R05332, EC 2.3.1.157). Catalysed by bifunctional UDP-N-acetylglucosamine pyrophosphorylase / glucosamine-1-phosphate N-acetyltransferase: glmU (MORIYA_3008).
4. N-Acetyl-alpha-D-glucosamine 1-phosphate => UDP-N-acetyl-alpha-D-glucosamine. UTP + N-Acetyl-alpha-D-glucosamine 1-phosphate <=> Diphosphate + UDP-N-acetyl-alpha-D-glucosamine (R00416, EC 2.7.7.23). Catalysed by bifunctional UDP-N-acetylglucosamine pyrophosphorylase / glucosamine-1-phosphate N-acetyltransferase: glmU.
5. UDP-N-acetyl-alpha-D-glucosamine => UDP-N-acetyl-3-(1-carboxyvinyl)-D-glucosamine. Phosphoenolpyruvate + UDP-N-acetyl-alpha-D-glucosamine <=> UDP-N-acetyl-3-(1-carboxyvinyl)-D-glucosamine + Orthophosphate (R00660, EC 2.5.1.7). Catalysed by UDP-N-acetylglucosamine 1-carboxyvinyltransferase: murA (MORIYA_3253).
6. UDP-N-acetyl-3-(1-carboxyvinyl)-D-glucosamine => UDP-N-acetylmuramate. UDP-N-acetylmuramate + NAD+ <=> UDP-N-acetyl-3-(1-carboxyvinyl)-D-glucosamine + NADH + H+ (R03191, EC 1.3.1.98). Catalysed by UDP-N-acetylmuramate dehydrogenase: murB (MORIYA_2756). Alternatively: UDP-N-acetylmuramate + NADP+ <=> UDP-N-acetyl-3-(1-carboxyvinyl)-D-glucosamine + NADPH + H+ (R03192, EC 1.3.1.98). Catalysed by UDP-N-acetylmuramate dehydrogenase: murB.

[CMP-KDO biosynthesis, ribulose-5P => CMP-KDO (module M00063, complete in this genome)]
1. D-Ribulose 5-phosphate => D-Arabinose 5-phosphate. D-Arabinose 5-phosphate <=> D-Ribulose 5-phosphate (R01530, EC 5.3.1.13). Catalysed by arabinose-5-phosphate isomerase: kdsD (MORIYA_3250).
2. D-Arabinose 5-phosphate => 3-Deoxy-D-manno-octulosonate 8-phosphate. 3-Deoxy-D-manno-octulosonate 8-phosphate + Orthophosphate <=> Phosphoenolpyruvate + D-Arabinose 5-phosphate + H2O (R03254, EC 2.5.1.55). Catalysed by 2-dehydro-3-deoxyphosphooctonate aldolase (KDO 8-P synthase): kdsA (MORIYA_3568).
3. 3-Deoxy-D-manno-octulosonate 8-phosphate => 3-Deoxy-D-manno-octulosonate. 3-Deoxy-D-manno-octulosonate 8-phosphate + H2O <=> 3-Deoxy-D-manno-octulosonate + Orthophosphate (R03350, EC 3.1.3.45). Catalysed by 3-deoxy-D-manno-octulosonate 8-phosphate phosphatase (KDO 8-P phosphatase): kdsC (MORIYA_3249).
4. 3-Deoxy-D-manno-octulosonate => CMP-3-deoxy-D-manno-octulosonate. CTP + 3-Deoxy-D-manno-octulosonate <=> Diphosphate + CMP-3-deoxy-D-manno-octulosonate (R03351, EC 2.7.7.38). Catalysed by 3-deoxy-manno-octulosonate cytidylyltransferase (CMP-KDO synthetase): kdsB (MORIYA_1043).

[dTDP-L-Rha biosynthesis, Glc-1P => dTDP-L-Rha (module M00793, complete in this genome)]
1. D-Glucose 1-phosphate => dTDP-glucose. dTTP + D-Glucose 1-phosphate <=> Diphosphate + dTDP-glucose (R02328, EC 2.7.7.24). Catalysed by glucose-1-phosphate thymidylyltransferase: rmlA (MORIYA_1212), rmlA (MORIYA_3683).
2. dTDP-glucose => dTDP-4-oxo-6-deoxy-D-glucose. dTDP-glucose <=> dTDP-4-oxo-6-deoxy-D-glucose + H2O (R06513, EC 4.2.1.46). Catalysed by dTDP-glucose 4,6-dehydratase: rmlB (MORIYA_1213), rmlB (MORIYA_3682).
3. dTDP-4-oxo-6-deoxy-D-glucose <=> dTDP-4-dehydro-beta-L-rhamnose (R06514, EC 5.1.3.13). Catalysed by dTDP-4-dehydrorhamnose 3,5-epimerase: rmlC (MORIYA_1211), rmlC (MORIYA_3685).
4. dTDP-4-dehydro-beta-L-rhamnose => dTDP-L-rhamnose. dTDP-L-rhamnose + NADP+ <=> dTDP-4-dehydro-beta-L-rhamnose + NADPH + H+ (R02777, EC 1.1.1.133). Catalysed by dTDP-4-dehydrorhamnose reductase: rmlD (MORIYA_1210), rmlD (MORIYA_3684).

[UDP-GlcA/GalA biosynthesis, UDP-Glc => UDP-GlcA => UDP-GalA (module M00999, complete in this genome)]
1. UDP-glucose => UDP-glucuronate. UDP-glucose + H2O + 2 NAD+ <=> UDP-glucuronate + 2 NADH + 2 H+ (R00286, EC 1.1.1.22). Catalysed by UDPglucose 6-dehydrogenase: ugd (MORIYA_3314), ugd (MORIYA_3707).
2. UDP-glucuronate <=> UDP-D-galacturonate (R01385, EC 5.1.3.6). Catalysed by UDP-glucuronate 4-epimerase: MORIYA_3708.

[ADP-LDmanHep biosynthesis, sedoheptulose-7P => ADP-LDmanHep (module M00064, partly present)]
1. Sedoheptulose 7-phosphate <=> D-glycero-beta-D-manno-Heptose 7-phosphate (R05645, EC 5.3.1.28). Catalysed by D-sedoheptulose 7-phosphate isomerase: lpcA (MORIYA_2232).
2. D-glycero-beta-D-manno-Heptose 7-phosphate => D-glycero-beta-D-manno-Heptose 1,7-bisphosphate. ATP + D-glycero-beta-D-manno-Heptose 7-phosphate <=> ADP + D-glycero-beta-D-manno-Heptose 1,7-bisphosphate (R05646, EC 2.7.1.167). Catalysed by D-beta-D-heptose 7-phosphate kinase / D-beta-D-heptose 1-phosphate adenosyltransferase: rfaE (MORIYA_3168).
3. D-glycero-beta-D-manno-Heptose 1,7-bisphosphate => D-glycero-beta-D-manno-Heptose 1-phosphate. D-glycero-beta-D-manno-Heptose 1,7-bisphosphate + H2O <=> D-glycero-beta-D-manno-Heptose 1-phosphate + Orthophosphate (R05647, EC 3.1.3.82). Catalysed by D-glycero-D-manno-heptose 1,7-bisphosphate phosphatase: gmhB (MORIYA_2343).
4. D-glycero-beta-D-manno-Heptose 1-phosphate => ADP-D-glycero-beta-D-manno-heptose. ATP + D-glycero-beta-D-manno-Heptose 1-phosphate <=> Diphosphate + ADP-D-glycero-beta-D-manno-heptose (R05644, EC 2.7.7.70). Catalysed by D-beta-D-heptose 7-phosphate kinase / D-beta-D-heptose 1-phosphate adenosyltransferase: rfaE.
5. ADP-D-glycero-beta-D-manno-heptose => ADP-L-glycero-beta-D-manno-heptose. Reaction R05176. No gene is listed for this step.

[UDP-Glc biosynthesis, Glc => UDP-Glc (module M00549, partly present)]
1. alpha-D-Glucose => alpha-D-Glucose 6-phosphate. Reaction R01786 or R02189. No gene is listed for this step.
2. alpha-D-Glucose 6-phosphate => D-Glucose 1-phosphate. D-Glucose 1-phosphate <=> alpha-D-Glucose 6-phosphate (R00959, EC 5.4.2.2). Catalysed by phosphoglucomutase: pgm (MORIYA_0788).
3. D-Glucose 1-phosphate => UDP-glucose. UTP + D-Glucose 1-phosphate <=> Diphosphate + UDP-glucose (R00289, EC 2.7.7.9). Catalysed by UTP--glucose-1-phosphate uridylyltransferase: galU (MORIYA_3313), galU (MORIYA_3709).

[GDP-DDmanHep biosynthesis, sedoheptulose-7P => GDP-DDmanHep (module M01028, partly present)]
1. Sedoheptulose 7-phosphate <=> D-glycero-alpha-D-manno-Heptose 7-phosphate (R09769, EC 5.3.1.28). Catalysed by D-sedoheptulose 7-phosphate isomerase: lpcA.
2. D-glycero-alpha-D-manno-Heptose 7-phosphate => D-glycero-alpha-D-manno-Heptose 1,7-bisphosphate. Reaction R09770. No gene is listed for this step.
3. D-glycero-alpha-D-manno-Heptose 1,7-bisphosphate => D-glycero-alpha-D-manno-Heptose 1-phosphate. D-glycero-alpha-D-manno-Heptose 1,7-bisphosphate + H2O <=> D-glycero-alpha-D-manno-Heptose 1-phosphate + Orthophosphate (R09771, EC 3.1.3.83). Catalysed by D-glycero-D-manno-heptose 1,7-bisphosphate phosphatase: gmhB.
4. D-glycero-alpha-D-manno-Heptose 1-phosphate => GDP-D-glycero-alpha-D-manno-heptose. Reaction R09772. No gene is listed for this step.

[UDP-GalNAcA biosynthesis, UDP-GlcNAc => UDP-GalNAcA (module M01036, partly present)]
1. UDP-N-acetyl-alpha-D-glucosamine => UDP-N-acetyl-2-amino-2-deoxy-D-glucuronate. UDP-N-acetyl-alpha-D-glucosamine + 2 NAD+ + H2O <=> UDP-N-acetyl-2-amino-2-deoxy-D-glucuronate + 2 NADH + 2 H+ (R00421, EC 1.1.1.136). Catalysed by UDP-N-acetyl-D-glucosamine/UDP-N-acetyl-D-galactosamine dehydrogenase: vipA (MORIYA_1661).
2. UDP-N-acetyl-2-amino-2-deoxy-D-glucuronate <=> UDP-N-acetyl-D-galactosaminuronic acid. Reaction R08706. No gene is listed for this step.
3. From the substrate of step 1: UDP-N-acetyl-alpha-D-glucosamine <=> UDP-N-acetyl-D-galactosamine. Reaction R00418. No gene is listed for this step.
4. UDP-N-acetyl-D-galactosamine => UDP-N-acetyl-D-galactosaminuronic acid. UDP-N-acetyl-D-galactosamine + 2 NAD+ + H2O <=> UDP-N-acetyl-D-galactosaminuronic acid + 2 NADH + 2 H+ (R06894, EC 1.1.1.-). Catalysed by UDP-N-acetyl-D-glucosamine/UDP-N-acetyl-D-galactosamine dehydrogenase: vipA.

[Further reactions]
- UDP-N-acetyl-alpha-D-glucosamine => UDP-2-acetamido-2,6-dideoxy-beta-L-arabino-hexos-4-ulose. UDP-N-acetyl-alpha-D-glucosamine <=> UDP-2-acetamido-2,6-dideoxy-beta-L-arabino-hexos-4-ulose + H2O (R09697, EC 4.2.1.115). Catalysed by UDP-N-acetylglucosamine 4,6-dehydratase: pseB (MORIYA_3701).
- Pseudaminic acid => CMP-pseudaminic acid. Pseudaminic acid + CTP <=> CMP-pseudaminic acid + Diphosphate (R09843, EC 2.7.7.81). Catalysed by pseudaminic acid cytidylyltransferase: pseF (MORIYA_3703).
- 1,6-Anhydro-N-acetyl-beta-muramate => N-Acetylmuramic acid 6-phosphate. ATP + 1,6-Anhydro-N-acetyl-beta-muramate + H2O <=> ADP + N-Acetylmuramic acid 6-phosphate (R12755, EC 2.7.1.170). Catalysed by anhydro-N-acetylmuramic acid kinase: anmK (MORIYA_3759).
- UDP-N-acetyl-alpha-D-glucosamine <=> UDP-N-acetyl-D-mannosamine (R00420, EC 5.1.3.14). Catalysed by UDP-N-acetylglucosamine 2-epimerase (non-hydrolysing): rffE (MORIYA_3669), rffE (MORIYA_4243).
- UDP-glucose <=> UDP-alpha-D-galactose (R00291, EC 5.1.3.2). Catalysed by UDP-glucose 4-epimerase: galE (MORIYA_3689), galE (MORIYA_3693).
- D-Glucose 1-phosphate => ADP-glucose. ATP + D-Glucose 1-phosphate <=> Diphosphate + ADP-glucose (R00948, EC 2.7.7.27). Catalysed by glucose-1-phosphate adenylyltransferase: glgC (MORIYA_0473), glgC (MORIYA_0688).
- alpha-D-Glucose 6-phosphate <=> D-Fructose 6-phosphate (R13199, EC 5.3.1.9). Catalysed by glucose-6-phosphate isomerase: pgi (MORIYA_2720).

[Modules complete in this genome]
- CMP-KDO biosynthesis, ribulose-5P => CMP-KDO (M00063)
- dTDP-L-Rha biosynthesis, Glc-1P => dTDP-L-Rha (M00793)
- UDP-GlcNAc biosynthesis, prokaryotes, Fru-6P => UDP-GlcNAc (M00909)
- UDP-MurNAc biosynthesis, Fru-6P => UDP-MurNAc (M00995)
- UDP-GlcA/GalA biosynthesis, UDP-Glc => UDP-GlcA => UDP-GalA (M00999)
